GCA_006742065.1 (dienerlab/2026_strain_course): L-tyrosine degradation IV (to 4-methylphenol)
Organism: an organism or community that the file does not name
13 reactions and 6 genes.

reaction | equation | compartment | EC | gene rule | PMID
4-hydroxyphenylacetate carboxy-lyase | H+ + 4-Hydroxyphenylacetate => CO2 + p-Cresol | cytosol | 4.1.1.83 | AP019717_1_441 | -
methionine aminotransferase | L-Tyrosine + 4-methylthio 2-oxobutyrate <=> L-Methionine + p-hydroxyphenylpyruvate | cytosol | 2.6.1.1, 2.6.1.57, 2.6.1.5, 2.6.1.27 | AP019716_1_1581 or AP019716_1_2242 or AP019716_1_612 or AP019716_1_792 or AP019716_1_831 | -
2-keto-4-methylthiobutyrate transamination | L-Glutamate + 4-methylthio 2-oxobutyrate <=> 2-Oxoglutarate + L-Methionine | cytosol | 2.6.1.1, 2.6.1.57, 2.6.1.27 | AP019716_1_1581 or AP019716_1_2242 or AP019716_1_612 or AP019716_1_792 or AP019716_1_831 | -
L-Aspartate:2-oxoglutarate aminotransferase | 2-Oxoglutarate + L-Aspartate <=> L-Glutamate + Oxaloacetate | cytosol | 2.6.1.1, 2.6.1.57, 2.6.1.27 | AP019716_1_1581 or AP019716_1_2242 or AP019716_1_612 or AP019716_1_792 or AP019716_1_831 | -
L-Tryptophan:2-oxoglutarate aminotransferase | 2-Oxoglutarate + L-Tryptophan <=> L-Glutamate + Indolepyruvate | cytosol | 2.6.1.1, 2.6.1.57, 2.6.1.27 | AP019716_1_1581 or AP019716_1_2242 or AP019716_1_612 or AP019716_1_792 or AP019716_1_831 | -
L-Phenylalanine:2-oxoglutarate aminotransferase | 2-Oxoglutarate + L-Phenylalanine <=> L-Glutamate + Phenylpyruvate | cytosol | 2.6.1.1, 2.6.1.57, 2.6.1.27 | AP019716_1_1581 or AP019716_1_2242 or AP019716_1_612 or AP019716_1_792 or AP019716_1_831 | -
L-Tyrosine:2-oxoglutarate aminotransferase | 2-Oxoglutarate + L-Tyrosine <=> L-Glutamate + p-hydroxyphenylpyruvate | cytosol | 2.6.1.1, 2.6.1.57, 2.6.1.27 | AP019716_1_1581 or AP019716_1_2242 or AP019716_1_612 or AP019716_1_792 or AP019716_1_831 | -
L-Cysteine:2-oxoglutarate aminotransferase | 2-Oxoglutarate + L-Cysteine <=> L-Glutamate + Mercaptopyruvate | cytosol | 2.6.1.1, 2.6.1.57, 2.6.1.27 | AP019716_1_1581 or AP019716_1_2242 or AP019716_1_612 or AP019716_1_792 or AP019716_1_831 | -
L-Cysteate:2-oxoglutarate aminotransferase | 2-Oxoglutarate + L-Cysteate <=> L-Glutamate + 3-Sulfopyruvate | cytosol | 2.6.1.1, 2.6.1.57, 2.6.1.27 | AP019716_1_1581 or AP019716_1_2242 or AP019716_1_612 or AP019716_1_792 or AP019716_1_831 | -
3-Sulfino-L-alanine:2-oxoglutarate aminotransferase | 2-Oxoglutarate + 3-Sulfinoalanine <=> L-Glutamate + 3-Sulfinopyruvate | cytosol | 2.6.1.1, 2.6.1.57, 2.6.1.27 | AP019716_1_1581 or AP019716_1_2242 or AP019716_1_612 or AP019716_1_792 or AP019716_1_831 | -
5-Hydroxy-L-tryptophan:2-oxoglutarate aminotransferase | 2-Oxoglutarate + 5-Hydroxy-L-tryptophan <=> L-Glutamate + 5-Hydroxyindolepyruvate | cytosol | 2.6.1.1, 2.6.1.57, 2.6.1.27 | AP019716_1_1581 or AP019716_1_2242 or AP019716_1_612 or AP019716_1_792 or AP019716_1_831 | -
L-erythro-4-Hydroxyglutamate:2-oxoglutarate aminotransferase | 2-Oxoglutarate + (2S,4R)-2-amino-4-hydroxypentanedioate <=> L-Glutamate + (2R)-2-hydroxy-4-oxopentanedioate | cytosol | 2.6.1.1, 2.6.1.57, 2.6.1.27 | AP019716_1_1581 or AP019716_1_2242 or AP019716_1_612 or AP019716_1_792 or AP019716_1_831 | -
L-arogenate:2-oxoglutarate aminotransferase | Oxaloacetate + Pretyrosine <=> L-Aspartate + Prephenate | cytosol | 2.6.1.1, 2.6.1.57, 2.6.1.27 | AP019716_1_1581 or AP019716_1_2242 or AP019716_1_612 or AP019716_1_792 or AP019716_1_831 | -

Genes: AP019716_1_1581, AP019716_1_2242, AP019716_1_612, AP019716_1_792, AP019716_1_831, AP019717_1_441